AGORA2 Clostridium difficile NAP08: Biotin metabolism
Organism: Clostridium difficile NAP08
3 reactions and 4 genes.

1. biotin-[acetyl-CoA-carboxylase] ligase, irreversible, EC 6.2.1.11, 6.3.4.9, 6.3.4.10, 6.3.4.11, 6.3.4.15
   Biotinyl-5-AMP + Diphosphate => ATP + Biotin + proton  (cytosol)
   Genes: 525259.3.peg.3171

2. biotin-carboxyl-carrier-protein:carbon-dioxide ligase (ADP-forming)
   Holocarboxylase (biotin covalent bound to Lys residue of apoC) + ATP + Bicarbonate => ADP + Carboxybiotin-carboxyl-carrier protein + proton + hydrogenphosphate  (cytosol)
   Genes: 525259.3.peg.316 and 525259.3.peg.317 and 525259.3.peg.3171

3. Biotin synthase, EC 2.8.1.6
   S-Adenosyl-L-methionine + Dethiobiotin + Sulfur => Biotin + 5-Deoxyadenosine + proton + L-methionine  (cytosol)
   Genes: 525259.3.3337.peg

Genes: 525259.3.peg.3171, 525259.3.peg.316, 525259.3.peg.317, 525259.3.3337.peg